Citrate cycle (TCA cycle) in Lacticaseibacillus casei LC2W
Subsystem of Lactobacillus casei LC2W (Tjmoutinho/Lactobacillus), a genome-scale metabolic model of Lacticaseibacillus casei LC2W. It holds 3 reactions and 2 genes.
The model file names no subsystems; reactions are grouped by the subsystem or pathway that their identifiers have in BiGG, VMH, KEGG or MetaCyc, so a group may be only a fragment of its pathway.

reaction | equation | compartment | EC | gene rule | PMID
rxn00799_c: (S)-malate hydro-lyase (fumarate-forming) | L-Malate <=> H2O + Fumarate | cytosol | 4.2.1.2 | 999378_._3_._peg_._2508 | -
rxn02376_c: 3-Carboxy-1-hydroxypropyl-ThPP:lipoamde | Lipoamide + 3-Carboxy-1-hydroxypropyl-ThPP <=> TPP + S-Succinyldihydrolipoamide | cytosol | 1.2.4.2 | 999378_._3_._peg_._497 | -
rxn00441_c: 2-Oxoglutarate:Thiamin diphosphate 2-oxidoreductase(decarboxylating | 2-Oxoglutarate + TPP + H+ => CO2 + 3-Carboxy-1-hydroxypropyl-ThPP | cytosol | 1.2.4.2 | 999378_._3_._peg_._497 | -

Genes: 999378_._3_._peg_._497, 999378_._3_._peg_._2508